# 2-Oxocarboxylic acid metabolism - Pseudomonas sp. Stari2
KEGG pathway psdt01210
Organism: Pseudomonas sp. Stari2 (Prokaryotes > Bacteria > other Gammaproteobacteria > Pseudomonas)
The steps and any description are KEGG's general ones. This genome's genes are matched to them by orthology.
Only part of this genome's gene assignments is listed here.
Class: Pathway map

## Valine/isoleucine biosynthesis, pyruvate => valine / 2-oxobutanoate => isoleucine (module M00019, complete in this genome)
Step 1: Pyruvate => (S)-2-Acetolactate. (S)-2-Acetolactate + CO2 <=> 2 Pyruvate (R00226, EC 2.2.1.6). Catalysed by acetolactate synthase I/II/III large subunit: NH234_23575, NH234_25285; acetolactate synthase I/III small subunit: ilvN (NH234_25280).
Step 2: (S)-2-Acetolactate <=> 3-Hydroxy-3-methyl-2-oxobutanoic acid (R05071, EC 1.1.1.86). Catalysed by ketol-acid reductoisomerase: ilvC (NH234_25275).
Step 3: 3-Hydroxy-3-methyl-2-oxobutanoic acid => (R)-2,3-Dihydroxy-3-methylbutanoate. (R)-2,3-Dihydroxy-3-methylbutanoate + NADP+ <=> 3-Hydroxy-3-methyl-2-oxobutanoic acid + NADPH + H+ (R04440, EC 1.1.1.86). Catalysed by ketol-acid reductoisomerase: ilvC.
Alternative to steps 2-3: (S)-2-Acetolactate => (R)-2,3-Dihydroxy-3-methylbutanoate. (R)-2,3-Dihydroxy-3-methylbutanoate + NADP+ <=> (S)-2-Acetolactate + NADPH + H+ (R04439, EC 1.1.1.86). Catalysed by ketol-acid reductoisomerase: ilvC.
Step 4: (R)-2,3-Dihydroxy-3-methylbutanoate => 3-Methyl-2-oxobutanoic acid. (R)-2,3-Dihydroxy-3-methylbutanoate <=> 3-Methyl-2-oxobutanoic acid + H2O (R04441, EC 4.2.1.9). Catalysed by dihydroxy-acid dehydratase: ilvD (NH234_28195).
Step 5: 3-Methyl-2-oxobutanoic acid <=> L-Valine. L-Valine + 2-Oxoglutarate <=> 3-Methyl-2-oxobutanoic acid + L-Glutamate (R01214, EC 2.6.1.42). Catalysed by branched-chain amino acid aminotransferase: NH234_18600.
Step 6: New starting compound: 2-Oxobutanoate => (S)-2-Aceto-2-hydroxybutanoate. Pyruvate + 2-Oxobutanoate <=> (S)-2-Aceto-2-hydroxybutanoate + CO2 (R08648, EC 2.2.1.6). Catalysed by acetolactate synthase I/II/III large subunit: NH234_23575, NH234_25285; acetolactate synthase I/III small subunit: ilvN.
Step 7: (S)-2-Aceto-2-hydroxybutanoate <=> (R)-3-Hydroxy-3-methyl-2-oxopentanoate (R05069, EC 1.1.1.86). Catalysed by ketol-acid reductoisomerase: ilvC.
Step 8: (R)-3-Hydroxy-3-methyl-2-oxopentanoate => (R)-2,3-Dihydroxy-3-methylpentanoate. (R)-2,3-Dihydroxy-3-methylpentanoate + NADP+ <=> (R)-3-Hydroxy-3-methyl-2-oxopentanoate + NADPH + H+ (R05068, EC 1.1.1.86). Catalysed by ketol-acid reductoisomerase: ilvC.
Step 9: (R)-2,3-Dihydroxy-3-methylpentanoate => (S)-3-Methyl-2-oxopentanoic acid. (R)-2,3-Dihydroxy-3-methylpentanoate <=> (S)-3-Methyl-2-oxopentanoic acid + H2O (R05070, EC 4.2.1.9). Catalysed by dihydroxy-acid dehydratase: ilvD.
Step 10: (S)-3-Methyl-2-oxopentanoic acid <=> L-Isoleucine. L-Isoleucine + 2-Oxoglutarate <=> (S)-3-Methyl-2-oxopentanoic acid + L-Glutamate (R02199, EC 2.6.1.42). Catalysed by branched-chain amino acid aminotransferase: NH234_18600.

## Citrate cycle, first carbon oxidation, oxaloacetate => 2-oxoglutarate (module M00010, complete in this genome)
Step 1: Oxaloacetate + Acetyl-CoA => Citrate. Citrate + CoA <=> Acetyl-CoA + H2O + Oxaloacetate (R00351, EC 2.3.3.1, 2.3.3.5). Catalysed by citrate synthase: gltA (NH234_09365); 2-methylcitrate synthase: prpC (NH234_10170).
Step 2: Citrate => Isocitrate. Citrate <=> cis-Aconitate + H2O (R01325, EC 4.2.1.3). Catalysed by aconitate hydratase 2 / 2-methylisocitrate dehydratase: acnB (NH234_18280); aconitate hydratase A / 2-methylisocitrate dehydratase: acnA (NH234_20570). Then: Isocitrate <=> cis-Aconitate + H2O (R01900, EC 4.2.1.3). Catalysed by aconitate hydratase 2 / 2-methylisocitrate dehydratase: acnB; aconitate hydratase A / 2-methylisocitrate dehydratase: acnA. Alternatively: Citrate <=> Isocitrate (R01324, EC 4.2.1.3). Catalysed by aconitate hydratase 2 / 2-methylisocitrate dehydratase: acnB; aconitate hydratase A / 2-methylisocitrate dehydratase: acnA.
Step 3: Isocitrate => 2-Oxoglutarate. Isocitrate + NADP+ <=> Oxalosuccinate + NADPH + H+ (R01899, EC 1.1.1.42). Catalysed by isocitrate dehydrogenase: icd (NH234_19085), NH234_19090. Then: Oxalosuccinate <=> 2-Oxoglutarate + CO2 (R00268, EC 1.1.1.42). Catalysed by isocitrate dehydrogenase: icd, NH234_19090. Alternatively: Isocitrate + NADP+ <=> 2-Oxoglutarate + CO2 + NADPH + H+ (R00267, EC 1.1.1.42). Catalysed by isocitrate dehydrogenase: icd, NH234_19090.

## Ornithine biosynthesis, glutamate => ornithine (module M00028, complete in this genome)
Step 1: L-Glutamate => N-Acetyl-L-glutamate. Acetyl-CoA + L-Glutamate <=> CoA + N-Acetyl-L-glutamate (R00259, EC 2.3.1.1). Catalysed by glutamate N-acetyltransferase / amino-acid N-acetyltransferase: argJ (NH234_23370); amino-acid N-acetyltransferase: argA (NH234_28505).
Step 2: N-Acetyl-L-glutamate => N-Acetyl-L-glutamate 5-phosphate. ATP + N-Acetyl-L-glutamate <=> ADP + N-Acetyl-L-glutamate 5-phosphate (R02649, EC 2.7.2.8). Catalysed by acetylglutamate kinase: argB (NH234_00145).
Step 3: N-Acetyl-L-glutamate 5-phosphate => N-Acetyl-L-glutamate 5-semialdehyde. N-Acetyl-L-glutamate 5-semialdehyde + Orthophosphate + NADP+ <=> N-Acetyl-L-glutamate 5-phosphate + NADPH + H+ (R03443, EC 1.2.1.38). Catalysed by N-acetyl-gamma-glutamyl-phosphate reductase: argC (NH234_26940).
Step 4: N-Acetyl-L-glutamate 5-semialdehyde => N-Acetylornithine. N-Acetylornithine + 2-Oxoglutarate <=> N-Acetyl-L-glutamate 5-semialdehyde + L-Glutamate (R02283, EC 2.6.1.11). Catalysed by acetylornithine/N-succinyldiaminopimelate aminotransferase: NH234_24430, NH234_27245.
Step 5: N-Acetylornithine => L-Ornithine. N-Acetylornithine + H2O <=> Acetate + L-Ornithine (R00669, EC 3.5.1.16). Catalysed by acetylornithine deacetylase: argE (NH234_15010), argE (NH234_17680), argE (NH234_28510). Alternatively: N-Acetylornithine + L-Glutamate <=> L-Ornithine + N-Acetyl-L-glutamate (R02282, EC 2.3.1.35). Catalysed by glutamate N-acetyltransferase / amino-acid N-acetyltransferase: argJ.

## Leucine biosynthesis, 2-oxoisovalerate => 2-oxoisocaproate (module M00432, complete in this genome)
Step 1: 3-Methyl-2-oxobutanoic acid + Acetyl-CoA => alpha-Isopropylmalate. alpha-Isopropylmalate + CoA <=> Acetyl-CoA + 3-Methyl-2-oxobutanoic acid + H2O (R01213, EC 2.3.3.13). Catalysed by 2-isopropylmalate synthase: leuA (NH234_24235).
Step 2: alpha-Isopropylmalate => (2R,3S)-3-Isopropylmalate. alpha-Isopropylmalate <=> 2-Isopropylmaleate + H2O (R03968, EC 4.2.1.33). Catalysed by 3-isopropylmalate/(R)-2-methylmalate dehydratase large subunit: leuC (NH234_10795); 3-isopropylmalate/(R)-2-methylmalate dehydratase small subunit: leuD (NH234_10800), leuD (NH234_13490). Then: (2R,3S)-3-Isopropylmalate <=> 2-Isopropylmaleate + H2O (R04001, EC 4.2.1.33). Catalysed by 3-isopropylmalate/(R)-2-methylmalate dehydratase large subunit: leuC; 3-isopropylmalate/(R)-2-methylmalate dehydratase small subunit: leuD.
Step 3: (2R,3S)-3-Isopropylmalate => 4-Methyl-2-oxopentanoate. (2R,3S)-3-Isopropylmalate + NAD+ <=> (2S)-2-Isopropyl-3-oxosuccinate + NADH + H+ (R04426, EC 1.1.1.85). Catalysed by 3-isopropylmalate dehydrogenase: leuB (NH234_10810). Then: 4-Methyl-2-oxopentanoate + CO2 <=> (2S)-2-Isopropyl-3-oxosuccinate (R01652). Non-enzymatic.

## Ectoine biosynthesis, aspartate => ectoine (module M00033, partly present)
Step 1: L-Aspartate => 4-Phospho-L-aspartate. ATP + L-Aspartate <=> ADP + 4-Phospho-L-aspartate (R00480, EC 2.7.2.4). Catalysed by aspartate kinase: NH234_22610.
Step 2: 4-Phospho-L-aspartate => L-Aspartate 4-semialdehyde. L-Aspartate 4-semialdehyde + Orthophosphate + NADP+ <=> 4-Phospho-L-aspartate + NADPH + H+ (R02291, EC 1.2.1.11). Catalysed by aspartate-semialdehyde dehydrogenase: asd (NH234_10815).
Step 3: L-Aspartate 4-semialdehyde => L-2,4-Diaminobutanoate. L-Glutamate + L-Aspartate 4-semialdehyde <=> 2-Oxoglutarate + L-2,4-Diaminobutanoate (R06977, EC 2.6.1.76). Catalysed by diaminobutyrate-2-oxoglutarate transaminase: NH234_20880.
Step 4: L-2,4-Diaminobutanoate => N(gamma)-Acetyldiaminobutyrate. Reaction R06978.
Step 5: N(gamma)-Acetyldiaminobutyrate => Ectoine. Reaction R06979.

## Isoleucine biosynthesis, pyruvate => 2-oxobutanoate (module M00535, partly present)
Step 1: Pyruvate => (R)-2-Methylmalate. Reaction R07399.
Step 2: (R)-2-Methylmalate => 2-Methylmaleate. (R)-2-Methylmalate <=> 2-Methylmaleate + H2O (R03896, EC 4.2.1.35). Catalysed by 3-isopropylmalate/(R)-2-methylmalate dehydratase large subunit: leuC; 3-isopropylmalate/(R)-2-methylmalate dehydratase small subunit: leuD.
Step 3: 2-Methylmaleate => D-erythro-3-Methylmalate. 2-Methylmaleate + H2O <=> D-erythro-3-Methylmalate (R03898, EC 4.2.1.35). Catalysed by 3-isopropylmalate/(R)-2-methylmalate dehydratase large subunit: leuC; 3-isopropylmalate/(R)-2-methylmalate dehydratase small subunit: leuD.
Step 4: D-erythro-3-Methylmalate => 2-Oxobutanoate. 2-Oxobutanoate + CO2 + NADH + H+ <=> D-erythro-3-Methylmalate + NAD+ (R00994, EC 1.1.1.85). Catalysed by 3-isopropylmalate dehydrogenase: leuB.

## Further reactions
2-Oxoglutarate <=> L-Glutamate. L-Alanine + 2-Oxoglutarate <=> Pyruvate + L-Glutamate (R00258, EC 2.6.1.2). Catalysed by alanine-synthesizing transaminase: NH234_21145.
Links 2-Oxoglutarate + L-Phenylalanine and L-Glutamate + Phenylpyruvate. L-Phenylalanine + 2-Oxoglutarate <=> Phenylpyruvate + L-Glutamate (R00694, EC 2.6.1.1). Catalysed by aspartate aminotransferase: NH234_08820.
Links 2-Oxoglutarate + L-Tyrosine and L-Glutamate + 3-(4-Hydroxyphenyl)pyruvate. L-Tyrosine + 2-Oxoglutarate <=> 3-(4-Hydroxyphenyl)pyruvate + L-Glutamate (R00734, EC 2.6.1.1). Catalysed by aspartate aminotransferase: NH234_08820.
2-Oxoglutarate => Succinyl-CoA. 2-Oxoglutarate + CoA + NAD+ <=> Succinyl-CoA + CO2 + NADH + H+ (R08549, EC 1.2.1.105). Catalysed by dihydrolipoyl dehydrogenase: lpdA (NH234_00780), lpdA (NH234_09400), lpdA (NH234_18595); 2-oxoglutarate dehydrogenase E2 component (dihydrolipoamide succinyltransferase): odhB (NH234_09395).
2-Oxoadipate => Glutaryl-CoA. 2-Oxoadipate + CoA + NAD+ <=> Glutaryl-CoA + CO2 + NADH + H+ (R01933, EC 1.2.1.-). Catalysed by dihydrolipoyl dehydrogenase: lpdA; 2-oxoglutarate dehydrogenase E2 component (dihydrolipoamide succinyltransferase): odhB.
2-Oxoadipate <=> L-2-Aminoadipate. L-2-Aminoadipate + 2-Oxoglutarate <=> 2-Oxoadipate + L-Glutamate (R01939, EC 2.6.1.39). Catalysed by 2-aminoadipate transaminase: NH234_09885.
Pyruvate => Acetyl-CoA. Pyruvate + CoA + NAD+ <=> Acetyl-CoA + CO2 + NADH + H+ (R00209, EC 1.2.1.104). Catalysed by pyruvate dehydrogenase E1 component: aceE (NH234_03230); dihydrolipoyl dehydrogenase: lpdA; pyruvate dehydrogenase E2 component (dihydrolipoyllysine-residue acetyltransferase): aceF (NH234_03225).
3-Methyl-2-oxobutanoic acid => 2-Methylpropanoyl-CoA. 3-Methyl-2-oxobutanoic acid + CoA + NAD+ <=> 2-Methylpropanoyl-CoA + CO2 + NADH + H+ (R01210, EC 1.2.1.25). Catalysed by 2-oxoisovalerate dehydrogenase E1 component subunit alpha: NH234_18580; dihydrolipoyl dehydrogenase: lpdA.
2-Oxobutanoate <=> (S)-2-Aminobutanoate. (S)-2-Aminobutanoate + 2-Oxoglutarate <=> 2-Oxobutanoate + L-Glutamate (R10991, EC 2.6.1.42). Catalysed by branched-chain amino acid aminotransferase: NH234_18600.
(S)-3-Methyl-2-oxopentanoic acid => (S)-2-Methylbutanoyl-CoA. (S)-3-Methyl-2-oxopentanoic acid + CoA + NAD+ <=> (S)-2-Methylbutanoyl-CoA + CO2 + NADH + H+ (R03171, EC 1.2.1.25). Catalysed by 2-oxoisovalerate dehydrogenase E1 component subunit alpha: NH234_18580; dihydrolipoyl dehydrogenase: lpdA.
Oxaloacetate <=> L-Aspartate. L-Aspartate + 2-Oxoglutarate <=> Oxaloacetate + L-Glutamate (R00355, EC 2.6.1.1). Catalysed by aspartate aminotransferase: NH234_08820.
alpha-Isopropylmalate => (2R,3S)-3-Isopropylmalate. (2R,3S)-3-Isopropylmalate <=> alpha-Isopropylmalate (R10170, EC 4.2.1.33). Catalysed by 3-isopropylmalate/(R)-2-methylmalate dehydratase large subunit: leuC; 3-isopropylmalate/(R)-2-methylmalate dehydratase small subunit: leuD.
(2R,3S)-3-Isopropylmalate => 4-Methyl-2-oxopentanoate. (2R,3S)-3-Isopropylmalate + NAD+ <=> 4-Methyl-2-oxopentanoate + CO2 + NADH + H+ (R10052, EC 1.1.1.85). Catalysed by 3-isopropylmalate dehydrogenase: leuB.
4-Methyl-2-oxopentanoate <=> L-Leucine. L-Leucine + 2-Oxoglutarate <=> 4-Methyl-2-oxopentanoate + L-Glutamate (R01090, EC 2.6.1.42). Catalysed by branched-chain amino acid aminotransferase: NH234_18600.
4-Methyl-2-oxopentanoate => 3-Methylbutanoyl-CoA. 4-Methyl-2-oxopentanoate + CoA + NAD+ <=> 3-Methylbutanoyl-CoA + CO2 + NADH + H+ (R01651, EC 1.2.1.25). Catalysed by 2-oxoisovalerate dehydrogenase E1 component subunit alpha: NH234_18580; dihydrolipoyl dehydrogenase: lpdA.
L-Alanine <=> Pyruvate. L-Alanine + Glyoxylate <=> Pyruvate + Glycine (R00369, EC 2.6.1.-). Catalysed by 2-aminoadipate transaminase: NH234_09885.
2-(2'-Methylthio)ethylmalic acid <=> 3-(2'-Methylthio)ethylmalic acid (R08620, EC 4.2.1.170). Catalysed by 3-isopropylmalate/(R)-2-methylmalate dehydratase large subunit: leuC.
Links 2-Oxo-5-methylthiopentanoic acid and Homomethionine. 2-Oxo-5-methylthiopentanoic acid + L-Amino acid <=> Homomethionine + 2-Oxo acid (R08622, EC 2.6.1.-). Catalysed by branched-chain amino acid aminotransferase: NH234_18600.
2-(3'-Methylthio)propylmalic acid <=> 3-(3'-Methylthio)propylmalic acid (R08624, EC 4.2.1.170). Catalysed by 3-isopropylmalate/(R)-2-methylmalate dehydratase large subunit: leuC.
Links 2-Oxo-6-methylthiohexanoic acid and Dihomomethionine. 2-Oxo-6-methylthiohexanoic acid + L-Amino acid <=> Dihomomethionine + 2-Oxo acid (R08626, EC 2.6.1.-). Catalysed by branched-chain amino acid aminotransferase: NH234_18600.
2-(4'-Methylthio)butylmalic acid <=> 3-(4'-Methylthio)butylmalic acid (R08628, EC 4.2.1.170). Catalysed by 3-isopropylmalate/(R)-2-methylmalate dehydratase large subunit: leuC.
2-(5'-Methylthio)pentylmalic acid <=> 3-(5'-Methylthio)pentylmalic acid (R08634, EC 4.2.1.170). Catalysed by 3-isopropylmalate/(R)-2-methylmalate dehydratase large subunit: leuC.
2-(6'-Methylthio)hexylmalic acid <=> 3-(6'-Methylthio)hexylmalic acid (R08641, EC 4.2.1.170). Catalysed by 3-isopropylmalate/(R)-2-methylmalate dehydratase large subunit: leuC.
2-(7'-Methylthio)heptylmalic acid <=> 3-(7'-Methylthio)heptylmalic acid (R08645, EC 4.2.1.170). Catalysed by 3-isopropylmalate/(R)-2-methylmalate dehydratase large subunit: leuC.

## Modules complete in this genome
Valine/isoleucine biosynthesis, pyruvate => valine / 2-oxobutanoate => isoleucine (M00019)
Ornithine biosynthesis, glutamate => ornithine (M00028)
Citrate cycle, first carbon oxidation, oxaloacetate => 2-oxoglutarate (M00010)
Citrate cycle, second carbon oxidation, 2-oxoglutarate => oxaloacetate (M00011)
Leucine biosynthesis, 2-oxoisovalerate => 2-oxoisocaproate (M00432)
Pyruvate oxidation, pyruvate => acetyl-CoA (M00307)
